Unassigned in Staphylococcus aureus M1007
Subsystem of AGORA2 Staphylococcus aureus M1007, a genome-scale metabolic model of Staphylococcus aureus M1007, version 2.01. It holds 5 reactions and 4 genes.

1. Propanoate:CoA ligase (AMP-forming) irreversible (r0318i)
   ATP + proton + Propionate -> Propinol adenylate + Diphosphate  (cytosol)
   Genes: U51_RS15915

2. Propinol Adenylate:Coa Ligase (AMP-Forming) Ec:6.2.1.17 Ec:6.2.1.1 (r0220)
   Propinol adenylate + Coenzyme A <-> AMP + proton + Propanoyl-CoA  (cytosol)
   Genes: U51_RS15915

3. ATP:(R)-Glycerate 3-Phosphotransferase Ec:2.7.1.31 (r0339)
   ATP + D-glycerate -> 3-Phospho-D-glycerate + ADP + proton  (cytosol)
   Genes: U51_RS04760 or U51_RS10295

4. Isocitrate:NADP+ Oxidoreductase (Decarboxylating) Ec:1.1.1.42 (r0422)
   Isocitrate + Nicotinamide adenine dinucleotide phosphate <-> oxalatosuccinate(3-) + proton + Nicotinamide adenine dinucleotide phosphate - reduced  (cytosol)
   Genes: U51_RS15690

5. Oxalosuccinate:NADP+ Oxidoreductase (Decarboxylating) Ec:1.1.1.42 (r0082)
   oxalatosuccinate(3-) + proton -> 2-Oxoglutarate + Carbon dioxide  (cytosol)
   Genes: U51_RS15690